Pathway: Tryptophan metabolism - Streptococcus anginosus C238
KEGG pathway sanc00380
Organism: Streptococcus anginosus C238 (Prokaryotes > Bacteria > Bacilli > Streptococcus)
Derived from the reference map by orthology, which does not show that the pathway is active here.
Class: Metabolism > Amino acid metabolism

Reactions
2-Oxoadipate => Glutaryl-CoA. 2-Oxoadipate + CoA + NAD+ <=> Glutaryl-CoA + CO2 + NADH + H+ (R01933, EC 1.2.1.-). Catalysed by dihydrolipoyl dehydrogenase: acoL (SANR_1025).
Glutaryl-CoA => Crotonoyl-CoA. Glutaryl-CoA + Electron-transferring flavoprotein <=> Crotonoyl-CoA + Reduced electron-transferring flavoprotein + CO2 (R02488, EC 1.3.8.6). Catalysed by glutaryl-CoA dehydrogenase: SANR_1047.
Acetoacetyl-CoA => Acetyl-CoA. 2 Acetyl-CoA <=> CoA + Acetoacetyl-CoA (R00238, EC 2.3.1.9). Catalysed by acetyl-CoA C-acetyltransferase: SANR_1045.
